3-methylbutanol biosynthesis (engineered) in an organism or community that the file does not name
Subsystem of A_muciniphila_BAA835 (cumbof/muODE), a genome-scale metabolic model of an organism or community that the file does not name. It holds 9 reactions and 7 genes.

- NAD + D-erythro-3-Methylmalate → CO2 + NADH + 2-Oxobutyrate in the cytosol. (2R,3S)-3-methylmalate:NAD+ oxidoreductase (EC 1.1.1.85), encoded by NC_010655_1_790.
- NAD + Glycerol ⇌ H+ + NADH + D-Glyceraldehyde in the cytosol. Glycerol:NAD+ oxidoreductase (EC 1.1.1.21), encoded by NC_010655_1_1529 or NC_010655_1_1785 or NC_010655_1_1809.
- H2O + Acetyl-CoA + 3-Methyl-2-oxobutanoate → H+ + CoA + 2-Isopropylmalate in the cytosol. acetyl-CoA:3-methyl-2-oxobutanoate C-acetyltransferase (thioester-hydrolysing, carboxymethyl-forming) (EC 2.3.3.13), encoded by NC_010655_1_68.
- 2-Isopropylmalate ⇌ H2O + 2-Isopropylmaleate in the cytosol. 2-Isopropylmalate hydro-lyase (EC 4.2.1.33), encoded by NC_010655_1_671 and NC_010655_1_672.
- 3-Isopropylmalate ⇌ H2O + 2-Isopropylmaleate in the cytosol. 3-Isopropylmalate hydro-lyase (EC 4.2.1.33), encoded by NC_010655_1_671 and NC_010655_1_672.
- 2-Isopropylmalate ⇌ 3-Isopropylmalate in the cytosol. 3-isopropylmalate dehydratase (EC 4.2.1.33), encoded by NC_010655_1_671 and NC_010655_1_672.
- NAD + 3-Isopropylmalate ⇌ H+ + NADH + 2-isopropyl-3-oxosuccinate in the cytosol. 3-Isopropylmalate:NAD+ oxidoreductase (EC 1.1.1.85), encoded by NC_010655_1_790.
- H+ + 2-isopropyl-3-oxosuccinate → CO2 + 4MOP in the cytosol. 2-Oxo-4-methyl-3-carboxypentanoate decarboxylation (EC 1.1.1.85), no gene assigned.
- NAD + 3-Isopropylmalate → CO2 + NADH + 4MOP in the cytosol. 3-isopropylmalate dehydrogenase (EC 1.1.1.85), encoded by NC_010655_1_790.